One subsystem of 2775506928_genes (wtscott31/megasphaera-mjr8396c-gem), a genome-scale metabolic model of Megasphaera sp. MJR8396C: 3 reactions.

1. L-Leucine:2-oxoglutarate aminotransferase, EC 2.6.1.6, 2.6.1.42
   2-Oxoglutarate + L-Leucine ⇌ L-Glutamate + 4MOP  (cytosol)

2. L-Valine:2-oxoglutarate aminotransferase, EC 2.6.1.6, 2.6.1.42
   2-Oxoglutarate + L-Valine ⇌ L-Glutamate + 3-Methyl-2-oxobutanoate  (cytosol)

3. L-Isoleucine:2-oxoglutarate aminotransferase, EC 2.6.1.6, 2.6.1.42
   2-Oxoglutarate + L-Isoleucine ⇌ L-Glutamate + 3MOP  (cytosol)

Subsystem: L-alanine biosynthesis I